One subsystem of Lactobacillus plantarum strain DSM 2601 (Tjmoutinho/Lactobacillus), a genome-scale metabolic model of Lactiplantibacillus plantarum: 17 reactions and 18 genes.
The model file names no subsystems; reactions are grouped by the subsystem or pathway that their identifiers have in BiGG, VMH, KEGG or MetaCyc, so a group may be only a fragment of its pathway.

1. acetyl-CoA:L-serine O-acetyltransferase, EC 2.3.1.30
   Acetyl-CoA + L-Serine → CoA + O-Acetyl-L-serine  (cytosol)
   Genes: 1590_._345_._peg_._2400

2. Methylthioadenosine methylthioribohydrolase, EC 3.2.2.16, 3.2.2.9
   H2O + 5-Methylthioadenosine ⇌ Adenine + 5-Methylthio-D-ribose  (cytosol)
   Genes: 1590_._345_._peg_._799 and 1590_._345_._peg_._799

3. S-Adenosyl-L-homocysteine homocysteinylribohydrolase, EC 3.2.2.9
   H2O + S-Adenosyl-homocysteine ⇌ Adenine + S-Ribosylhomocysteine  (cytosol)
   Genes: 1590_._345_._peg_._799 and 1590_._345_._peg_._799

4. L-Cysteine hydrogen-sulfide-lyase (deaminating; pyruvate-forming), EC 4.1.99.1, 4.4.1.1, 4.4.1.28
   H2O + L-Cysteine → NH3 + Pyruvate + H+ + H2S  (cytosol)
   Genes: 1590_._345_._peg_._2401

5. O4-succinyl-L-homoserine:hydrogen sulfide S-(3-amino-3-carboxypropyl)transferase, EC 2.5.1.-, 2.5.1.48
   H2S + O-Succinyl-L-homoserine → Succinate + Homocysteine  (cytosol)
   Genes: 1590_._345_._peg_._1276

6. S-Adenosyl-L-methionine:L-homocysteine S-methyltransferase, EC 2.1.1.10
   S-Adenosyl-L-methionine + Homocysteine → S-Adenosyl-homocysteine + L-Methionine + H+  (cytosol)
   Genes: 1590_._345_._peg_._1035

7. S-Adenosyl-L-homocysteine hydrolase, EC 3.3.1.1
   H2O + S-Adenosyl-homocysteine ⇌ Homocysteine + Adenosine  (cytosol)
   Genes: 1590_._345_._peg_._190

8. 5-Methyltetrahydropteroyltri-L-glutamate:L-homocysteine S-methyltransferase, EC 2.1.1.14
   Homocysteine + 5-Methyltetrahydropteroyltri-L-glutamate ⇌ L-Methionine + Tetrahydropteroyltri-L-glutamate  (cytosol)
   Genes: 1590_._345_._peg_._2249 or 1590_._345_._peg_._368

9. ATP:L-methionine S-adenosyltransferase, EC 2.5.1.6
   H2O + ATP + L-Methionine → Phosphate + PPi + S-Adenosyl-L-methionine + H+  (cytosol)
   Genes: 1590_._345_._peg_._1038

10. 2-keto-4-methylthiobutyrate transamination, EC 2.6.1.5, 2.6.1.57
   L-Glutamate + 4-methylthio 2-oxobutyrate ⇌ 2-Oxoglutarate + L-Methionine  (cytosol)
   Genes: 1590_._345_._peg_._2483

11. O-acetyl-L-homoserine:hydrogen sulfide S-(3-amino-3-carboxypropyl)transferase, EC 2.5.1.49, 4.2.99.10
   H2S + O-Acetyl-L-homoserine → Acetate + Homocysteine  (cytosol)
   Genes: 1590_._345_._peg_._1276

12. O-Acetyl-L-homoserine succinate-lyase (adding cysteine), EC 2.5.1.48
   L-Cysteine + O-Acetyl-L-homoserine ⇌ Acetate + H+ + Cystathionine  (cytosol)
   Genes: 1590_._345_._peg_._1348

13. Acetyl-CoA:L-homoserine O-acetyltransferase, EC 2.3.1.31
   Acetyl-CoA + L-Homoserine ⇌ CoA + O-Acetyl-L-homoserine  (cytosol)
   Genes: 1590_._345_._peg_._3117

14. O-acetyl-L-homoserine acetate-lyase (L-homocysteine forming)
   H2S2O3 + O-Acetyl-L-homoserine + trdrd → Acetate + H+ + Sulfite + Homocysteine + trdox  (cytosol)
   Genes: 1590_._345_._peg_._1276

15. 3-Mercaptolactate:NAD+ oxidoreductase, EC 1.1.1.27
   NAD + 3-Mercaptolactate ⇌ NADH + H+ + Mercaptopyruvate  (cytosol)
   Genes: 1590_._345_._peg_._1170 or 1590_._345_._peg_._1814 or 1590_._345_._peg_._2492 or 1590_._345_._peg_._3125 or 1590_._345_._peg_._753

16. Succinyl-CoA:L-homoserine O-succinyltransferase, EC 2.3.1.46
   Succinyl-CoA + L-Homoserine → CoA + O-Succinyl-L-homoserine  (cytosol)
   Genes: 1590_._345_._peg_._1277

17. O-Succinyl-L-homoserine succinate-lyase (deaminating; 2-oxobutanoate-forming), EC 2.5.1.48, 4.3.1.-
   H2O + O-Succinyl-L-homoserine → NH3 + Succinate + H+ + 2-Oxobutyrate  (cytosol)
   Genes: 1590_._345_._peg_._1348

Genes: 1590_._345_._peg_._2400, 1590_._345_._peg_._799, 1590_._345_._peg_._1035, 1590_._345_._peg_._1276, 1590_._345_._peg_._2249, 1590_._345_._peg_._368, 1590_._345_._peg_._2401, 1590_._345_._peg_._1038, 1590_._345_._peg_._1348, 1590_._345_._peg_._3117, 1590_._345_._peg_._1170, 1590_._345_._peg_._1814, 1590_._345_._peg_._2492, 1590_._345_._peg_._3125, 1590_._345_._peg_._753, 1590_._345_._peg_._2483, 1590_._345_._peg_._190, 1590_._345_._peg_._1277

Subsystem: Cysteine and methionine metabolism